One subsystem of genome-scale metabolic model for Pseudomonas aeruginosa PAO1 (medeirosfilho1/Integration-paeruginosa), a genome-scale metabolic model of Pseudomonas aeruginosa PAO1: 1187 reactions and 48 genes (part 2 of 19).

reaction | equation | compartment | EC | gene rule | PMID
Pseudomonas LPS alaninetransferase||modified Lipid A|GlcNI-C2-C12:0-secondary-C12:0|GlcNI-C3-C10:0|GlcNII-C2prime-C12:0-secondary-C12:0(2-OH)|GlcNII-C3prime-C10:0|no AraN | L-Alanyl-tRNA + Pseudomonas aeruginosa LPS - glycoform2||modified Lipid A|GlcNI-C2-C12:0-secondary-C12:0|GlcNI-C3-C10:0|GlcNII-C2prime-C12:0-secondary-C12:0(2-OH)|GlcNII-C3prime-C10:0|no AraN -> tRNA(Ala) + Pseudomonas aeruginosa LPS core precursor 2 + KDO2-lipidA||modified Lipid A|GlcNI-C2-C12:0-secondary-C12:0|GlcNI-C3-C10:0|GlcNII-C2prime-C12:0-secondary-C12:0(2-OH)|GlcNII-C3prime-C10:0|no AraN | cytosol | - | - | -
Pseudomonas LPS beta-D-glucose 1,3-transferase||modified Lipid A|GlcNI-C2-C12:0-secondary-C12:0|GlcNI-C3-C10:0|GlcNII-C2prime-C12:0-secondary-C12:0(2-OH)|GlcNII-C3prime-C10:0|no AraN | UDP-glucose + Pseudomonas aeruginosa LPS core precursor 2 + KDO2-lipidA||modified Lipid A|GlcNI-C2-C12:0-secondary-C12:0|GlcNI-C3-C10:0|GlcNII-C2prime-C12:0-secondary-C12:0(2-OH)|GlcNII-C3prime-C10:0|no AraN -> UDP + Pseudomonas aeruginosa KDO-lipidA||modified Lipid A|GlcNI-C2-C12:0-secondary-C12:0|GlcNI-C3-C10:0|GlcNII-C2prime-C12:0-secondary-C12:0(2-OH)|GlcNII-C3prime-C10:0|no AraN | cytosol | - | - | -
Pseudomonas LPS glucose 1,6-transferase||modified Lipid A|GlcNI-C2-C12:0-secondary-C12:0|GlcNI-C3-C10:0|GlcNII-C2prime-C12:0-secondary-C12:0(2-OH)|GlcNII-C3prime-C10:0|no AraN | UDP-glucose + Pseudomonas aeruginosa KDO-lipidA||modified Lipid A|GlcNI-C2-C12:0-secondary-C12:0|GlcNI-C3-C10:0|GlcNII-C2prime-C12:0-secondary-C12:0(2-OH)|GlcNII-C3prime-C10:0|no AraN -> UDP + Pseudomonas aeruginosa LPS core precursor 3 + KDO2-lipidA||modified Lipid A|GlcNI-C2-C12:0-secondary-C12:0|GlcNI-C3-C10:0|GlcNII-C2prime-C12:0-secondary-C12:0(2-OH)|GlcNII-C3prime-C10:0|no AraN | cytosol | - | - | -
Pseudomonasaerugionosa LPS L-Rhamnose 1,3-transferase||modified Lipid A|GlcNI-C2-C12:0-secondary-C12:0|GlcNI-C3-C10:0|GlcNII-C2prime-C12:0-secondary-C12:0(2-OH)|GlcNII-C3prime-C10:0|no AraN | dTDP-4-oxo-L-rhamnose + Pseudomonas aeruginosa LPS core precursor 3 + KDO2-lipidA||modified Lipid A|GlcNI-C2-C12:0-secondary-C12:0|GlcNI-C3-C10:0|GlcNII-C2prime-C12:0-secondary-C12:0(2-OH)|GlcNII-C3prime-C10:0|no AraN -> H+ + dTDP + Pseudomonas aeruginosa LPS core precursor 5 + KDO2-lipidA||modified Lipid A|GlcNI-C2-C12:0-secondary-C12:0|GlcNI-C3-C10:0|GlcNII-C2prime-C12:0-secondary-C12:0(2-OH)|GlcNII-C3prime-C10:0|no AraN | cytosol | - | wapR | -
Pseudomonasaerugionosa LPS L-Rhamnose 1,6-transferase||modified Lipid A|GlcNI-C2-C12:0-secondary-C12:0|GlcNI-C3-C10:0|GlcNII-C2prime-C12:0-secondary-C12:0(2-OH)|GlcNII-C3prime-C10:0|no AraN | dTDP-4-oxo-L-rhamnose + Pseudomonas aeruginosa LPS core precursor 3 + KDO2-lipidA||modified Lipid A|GlcNI-C2-C12:0-secondary-C12:0|GlcNI-C3-C10:0|GlcNII-C2prime-C12:0-secondary-C12:0(2-OH)|GlcNII-C3prime-C10:0|no AraN -> H+ + dTDP + Pseudomonas aeruginosa LPS core precursor 6 + KDO2-lipidA||modified Lipid A|GlcNI-C2-C12:0-secondary-C12:0|GlcNI-C3-C10:0|GlcNII-C2prime-C12:0-secondary-C12:0(2-OH)|GlcNII-C3prime-C10:0|no AraN | cytosol | - | migA | -
Heptosyltransferase I||modified Lipid A|GlcNI-C2-C12:0-secondary-C12:0|GlcNI-C3-C10:0|GlcNII-C2prime-C12:0-secondary-C12:0(2-OH)|GlcNII-C3prime-C10:0|no AraN | ADP-L-glycero-D-manno-heptose + Pseudomonas aeruginosa LPS core precursor 1 + KDO2-lipidA||modified Lipid A|GlcNI-C2-C12:0-secondary-C12:0|GlcNI-C3-C10:0|GlcNII-C2prime-C12:0-secondary-C12:0(2-OH)|GlcNII-C3prime-C10:0|no AraN -> ADP + Pseudomonas aeruginosa LPS - glycoform1||modified Lipid A|GlcNI-C2-C12:0-secondary-C12:0|GlcNI-C3-C10:0|GlcNII-C2prime-C12:0-secondary-C12:0(2-OH)|GlcNII-C3prime-C10:0|no AraN | cytosol | - | waaC | -
Heptosyltransferase II||modified Lipid A|GlcNI-C2-C12:0-secondary-C12:0(2-OH)|GlcNI-C3-C10:0|GlcNII-C2prime-C12:0|GlcNII-C3prime-C10:0|no AraN | ADP-L-glycero-D-manno-heptose + Pseudomonas aeruginosa LPS - glycoform1||modified Lipid A|GlcNI-C2-C12:0-secondary-C12:0(2-OH)|GlcNI-C3-C10:0|GlcNII-C2prime-C12:0|GlcNII-C3prime-C10:0|no AraN -> ADP + Pseudomonas aeruginosa LPS core precursor 8 + KDO2-lipidA||modified Lipid A|GlcNI-C2-C12:0-secondary-C12:0(2-OH)|GlcNI-C3-C10:0|GlcNII-C2prime-C12:0|GlcNII-C3prime-C10:0|no AraN | cytosol | - | waaF | -
Pseudomonas LPS carbamoyltransferase||modified Lipid A|GlcNI-C2-C12:0-secondary-C12:0(2-OH)|GlcNI-C3-C10:0|GlcNII-C2prime-C12:0|GlcNII-C3prime-C10:0|no AraN | Carbamoylphosphate + Pseudomonas aeruginosa LPS core precursor 8 + KDO2-lipidA||modified Lipid A|GlcNI-C2-C12:0-secondary-C12:0(2-OH)|GlcNI-C3-C10:0|GlcNII-C2prime-C12:0|GlcNII-C3prime-C10:0|no AraN -> Phosphate + Pseudomonas aeruginosa LPS core precursor 4 + KDO2-lipidA||modified Lipid A|GlcNI-C2-C12:0-secondary-C12:0(2-OH)|GlcNI-C3-C10:0|GlcNII-C2prime-C12:0|GlcNII-C3prime-C10:0|no AraN | cytosol | - | PA5005 | -
Pseudomonas LPS carbamoylkinase||modified Lipid A|GlcNI-C2-C12:0-secondary-C12:0(2-OH)|GlcNI-C3-C10:0|GlcNII-C2prime-C12:0|GlcNII-C3prime-C10:0|no AraN | 3 ATP + Pseudomonas aeruginosa LPS core precursor 4 + KDO2-lipidA||modified Lipid A|GlcNI-C2-C12:0-secondary-C12:0(2-OH)|GlcNI-C3-C10:0|GlcNII-C2prime-C12:0|GlcNII-C3prime-C10:0|no AraN -> 3 ADP + 3 H+ + Pseudomonas aeruginosa LPS core precursor 9 + KDO2-lipidA||modified Lipid A|GlcNI-C2-C12:0-secondary-C12:0(2-OH)|GlcNI-C3-C10:0|GlcNII-C2prime-C12:0|GlcNII-C3prime-C10:0|no AraN | cytosol | - | (PA5008) or (waaP) | -
Pseudomonas LPS galactosetransferase||modified Lipid A|GlcNI-C2-C12:0-secondary-C12:0(2-OH)|GlcNI-C3-C10:0|GlcNII-C2prime-C12:0|GlcNII-C3prime-C10:0|no AraN | UDP-galactose + Pseudomonas aeruginosa LPS core precursor 9 + KDO2-lipidA||modified Lipid A|GlcNI-C2-C12:0-secondary-C12:0(2-OH)|GlcNI-C3-C10:0|GlcNII-C2prime-C12:0|GlcNII-C3prime-C10:0|no AraN -> UDP + Pseudomonas aeruginosa KDO2-lipidA||modified Lipid A|GlcNI-C2-C12:0-secondary-C12:0(2-OH)|GlcNI-C3-C10:0|GlcNII-C2prime-C12:0|GlcNII-C3prime-C10:0|no AraN | cytosol | - | waaG | -
B-D-glucosyltransferase||modified Lipid A|GlcNI-C2-C12:0-secondary-C12:0(2-OH)|GlcNI-C3-C10:0|GlcNII-C2prime-C12:0|GlcNII-C3prime-C10:0|no AraN | UDP-glucose + Pseudomonas aeruginosa KDO2-lipidA||modified Lipid A|GlcNI-C2-C12:0-secondary-C12:0(2-OH)|GlcNI-C3-C10:0|GlcNII-C2prime-C12:0|GlcNII-C3prime-C10:0|no AraN -> UDP + Pseudomonas aeruginosa LPS - glycoform2||modified Lipid A|GlcNI-C2-C12:0-secondary-C12:0(2-OH)|GlcNI-C3-C10:0|GlcNII-C2prime-C12:0|GlcNII-C3prime-C10:0|no AraN | cytosol | - | PA5004 | -
Pseudomonas LPS alaninetransferase||modified Lipid A|GlcNI-C2-C12:0-secondary-C12:0(2-OH)|GlcNI-C3-C10:0|GlcNII-C2prime-C12:0|GlcNII-C3prime-C10:0|no AraN | L-Alanyl-tRNA + Pseudomonas aeruginosa LPS - glycoform2||modified Lipid A|GlcNI-C2-C12:0-secondary-C12:0(2-OH)|GlcNI-C3-C10:0|GlcNII-C2prime-C12:0|GlcNII-C3prime-C10:0|no AraN -> tRNA(Ala) + Pseudomonas aeruginosa LPS core precursor 2 + KDO2-lipidA||modified Lipid A|GlcNI-C2-C12:0-secondary-C12:0(2-OH)|GlcNI-C3-C10:0|GlcNII-C2prime-C12:0|GlcNII-C3prime-C10:0|no AraN | cytosol | - | - | -
Pseudomonas LPS beta-D-glucose 1,3-transferase||modified Lipid A|GlcNI-C2-C12:0-secondary-C12:0(2-OH)|GlcNI-C3-C10:0|GlcNII-C2prime-C12:0|GlcNII-C3prime-C10:0|no AraN | UDP-glucose + Pseudomonas aeruginosa LPS core precursor 2 + KDO2-lipidA||modified Lipid A|GlcNI-C2-C12:0-secondary-C12:0(2-OH)|GlcNI-C3-C10:0|GlcNII-C2prime-C12:0|GlcNII-C3prime-C10:0|no AraN -> UDP + Pseudomonas aeruginosa KDO-lipidA||modified Lipid A|GlcNI-C2-C12:0-secondary-C12:0(2-OH)|GlcNI-C3-C10:0|GlcNII-C2prime-C12:0|GlcNII-C3prime-C10:0|no AraN | cytosol | - | - | -
Pseudomonas LPS glucose 1,6-transferase||modified Lipid A|GlcNI-C2-C12:0-secondary-C12:0(2-OH)|GlcNI-C3-C10:0|GlcNII-C2prime-C12:0|GlcNII-C3prime-C10:0|no AraN | UDP-glucose + Pseudomonas aeruginosa KDO-lipidA||modified Lipid A|GlcNI-C2-C12:0-secondary-C12:0(2-OH)|GlcNI-C3-C10:0|GlcNII-C2prime-C12:0|GlcNII-C3prime-C10:0|no AraN -> UDP + Pseudomonas aeruginosa LPS core precursor 3 + KDO2-lipidA||modified Lipid A|GlcNI-C2-C12:0-secondary-C12:0(2-OH)|GlcNI-C3-C10:0|GlcNII-C2prime-C12:0|GlcNII-C3prime-C10:0|no AraN | cytosol | - | - | -
Pseudomonasaerugionosa LPS L-Rhamnose 1,3-transferase||modified Lipid A|GlcNI-C2-C12:0-secondary-C12:0(2-OH)|GlcNI-C3-C10:0|GlcNII-C2prime-C12:0|GlcNII-C3prime-C10:0|no AraN | dTDP-4-oxo-L-rhamnose + Pseudomonas aeruginosa LPS core precursor 3 + KDO2-lipidA||modified Lipid A|GlcNI-C2-C12:0-secondary-C12:0(2-OH)|GlcNI-C3-C10:0|GlcNII-C2prime-C12:0|GlcNII-C3prime-C10:0|no AraN -> H+ + dTDP + Pseudomonas aeruginosa LPS core precursor 5 + KDO2-lipidA||modified Lipid A|GlcNI-C2-C12:0-secondary-C12:0(2-OH)|GlcNI-C3-C10:0|GlcNII-C2prime-C12:0|GlcNII-C3prime-C10:0|no AraN | cytosol | - | wapR | -
Pseudomonasaerugionosa LPS L-Rhamnose 1,6-transferase||modified Lipid A|GlcNI-C2-C12:0-secondary-C12:0(2-OH)|GlcNI-C3-C10:0|GlcNII-C2prime-C12:0|GlcNII-C3prime-C10:0|no AraN | dTDP-4-oxo-L-rhamnose + Pseudomonas aeruginosa LPS core precursor 3 + KDO2-lipidA||modified Lipid A|GlcNI-C2-C12:0-secondary-C12:0(2-OH)|GlcNI-C3-C10:0|GlcNII-C2prime-C12:0|GlcNII-C3prime-C10:0|no AraN -> H+ + dTDP + Pseudomonas aeruginosa LPS core precursor 6 + KDO2-lipidA||modified Lipid A|GlcNI-C2-C12:0-secondary-C12:0(2-OH)|GlcNI-C3-C10:0|GlcNII-C2prime-C12:0|GlcNII-C3prime-C10:0|no AraN | cytosol | - | migA | -
Heptosyltransferase I||modified Lipid A|GlcNI-C2-C12:0-secondary-C12:0(2-OH)|GlcNI-C3-C10:0|GlcNII-C2prime-C12:0|GlcNII-C3prime-C10:0|no AraN | ADP-L-glycero-D-manno-heptose + Pseudomonas aeruginosa LPS core precursor 1 + KDO2-lipidA||modified Lipid A|GlcNI-C2-C12:0-secondary-C12:0(2-OH)|GlcNI-C3-C10:0|GlcNII-C2prime-C12:0|GlcNII-C3prime-C10:0|no AraN -> ADP + Pseudomonas aeruginosa LPS - glycoform1||modified Lipid A|GlcNI-C2-C12:0-secondary-C12:0(2-OH)|GlcNI-C3-C10:0|GlcNII-C2prime-C12:0|GlcNII-C3prime-C10:0|no AraN | cytosol | - | waaC | -
Heptosyltransferase II||modified Lipid A|GlcNI-C2-C12:0-secondary-C12:0(2-OH)|GlcNI-C3-C10:0|GlcNII-C2prime-C12:0-secondary-C12:0|GlcNII-C3prime-C10:0|no AraN | ADP-L-glycero-D-manno-heptose + Pseudomonas aeruginosa LPS - glycoform1||modified Lipid A|GlcNI-C2-C12:0-secondary-C12:0(2-OH)|GlcNI-C3-C10:0|GlcNII-C2prime-C12:0-secondary-C12:0|GlcNII-C3prime-C10:0|no AraN -> ADP + Pseudomonas aeruginosa LPS core precursor 8 + KDO2-lipidA||modified Lipid A|GlcNI-C2-C12:0-secondary-C12:0(2-OH)|GlcNI-C3-C10:0|GlcNII-C2prime-C12:0-secondary-C12:0|GlcNII-C3prime-C10:0|no AraN | cytosol | - | waaF | -
Pseudomonas LPS carbamoyltransferase||modified Lipid A|GlcNI-C2-C12:0-secondary-C12:0(2-OH)|GlcNI-C3-C10:0|GlcNII-C2prime-C12:0-secondary-C12:0|GlcNII-C3prime-C10:0|no AraN | Carbamoylphosphate + Pseudomonas aeruginosa LPS core precursor 8 + KDO2-lipidA||modified Lipid A|GlcNI-C2-C12:0-secondary-C12:0(2-OH)|GlcNI-C3-C10:0|GlcNII-C2prime-C12:0-secondary-C12:0|GlcNII-C3prime-C10:0|no AraN -> Phosphate + Pseudomonas aeruginosa LPS core precursor 4 + KDO2-lipidA||modified Lipid A|GlcNI-C2-C12:0-secondary-C12:0(2-OH)|GlcNI-C3-C10:0|GlcNII-C2prime-C12:0-secondary-C12:0|GlcNII-C3prime-C10:0|no AraN | cytosol | - | PA5005 | -
Pseudomonas LPS carbamoylkinase||modified Lipid A|GlcNI-C2-C12:0-secondary-C12:0(2-OH)|GlcNI-C3-C10:0|GlcNII-C2prime-C12:0-secondary-C12:0|GlcNII-C3prime-C10:0|no AraN | 3 ATP + Pseudomonas aeruginosa LPS core precursor 4 + KDO2-lipidA||modified Lipid A|GlcNI-C2-C12:0-secondary-C12:0(2-OH)|GlcNI-C3-C10:0|GlcNII-C2prime-C12:0-secondary-C12:0|GlcNII-C3prime-C10:0|no AraN -> 3 ADP + 3 H+ + Pseudomonas aeruginosa LPS core precursor 9 + KDO2-lipidA||modified Lipid A|GlcNI-C2-C12:0-secondary-C12:0(2-OH)|GlcNI-C3-C10:0|GlcNII-C2prime-C12:0-secondary-C12:0|GlcNII-C3prime-C10:0|no AraN | cytosol | - | (PA5008) or (waaP) | -
Pseudomonas LPS galactosetransferase||modified Lipid A|GlcNI-C2-C12:0-secondary-C12:0(2-OH)|GlcNI-C3-C10:0|GlcNII-C2prime-C12:0-secondary-C12:0|GlcNII-C3prime-C10:0|no AraN | UDP-galactose + Pseudomonas aeruginosa LPS core precursor 9 + KDO2-lipidA||modified Lipid A|GlcNI-C2-C12:0-secondary-C12:0(2-OH)|GlcNI-C3-C10:0|GlcNII-C2prime-C12:0-secondary-C12:0|GlcNII-C3prime-C10:0|no AraN -> UDP + Pseudomonas aeruginosa KDO2-lipidA||modified Lipid A|GlcNI-C2-C12:0-secondary-C12:0(2-OH)|GlcNI-C3-C10:0|GlcNII-C2prime-C12:0-secondary-C12:0|GlcNII-C3prime-C10:0|no AraN | cytosol | - | waaG | -
B-D-glucosyltransferase||modified Lipid A|GlcNI-C2-C12:0-secondary-C12:0(2-OH)|GlcNI-C3-C10:0|GlcNII-C2prime-C12:0-secondary-C12:0|GlcNII-C3prime-C10:0|no AraN | UDP-glucose + Pseudomonas aeruginosa KDO2-lipidA||modified Lipid A|GlcNI-C2-C12:0-secondary-C12:0(2-OH)|GlcNI-C3-C10:0|GlcNII-C2prime-C12:0-secondary-C12:0|GlcNII-C3prime-C10:0|no AraN -> UDP + Pseudomonas aeruginosa LPS - glycoform2||modified Lipid A|GlcNI-C2-C12:0-secondary-C12:0(2-OH)|GlcNI-C3-C10:0|GlcNII-C2prime-C12:0-secondary-C12:0|GlcNII-C3prime-C10:0|no AraN | cytosol | - | PA5004 | -
Pseudomonas LPS alaninetransferase||modified Lipid A|GlcNI-C2-C12:0-secondary-C12:0(2-OH)|GlcNI-C3-C10:0|GlcNII-C2prime-C12:0-secondary-C12:0|GlcNII-C3prime-C10:0|no AraN | L-Alanyl-tRNA + Pseudomonas aeruginosa LPS - glycoform2||modified Lipid A|GlcNI-C2-C12:0-secondary-C12:0(2-OH)|GlcNI-C3-C10:0|GlcNII-C2prime-C12:0-secondary-C12:0|GlcNII-C3prime-C10:0|no AraN -> tRNA(Ala) + Pseudomonas aeruginosa LPS core precursor 2 + KDO2-lipidA||modified Lipid A|GlcNI-C2-C12:0-secondary-C12:0(2-OH)|GlcNI-C3-C10:0|GlcNII-C2prime-C12:0-secondary-C12:0|GlcNII-C3prime-C10:0|no AraN | cytosol | - | - | -
Pseudomonas LPS beta-D-glucose 1,3-transferase||modified Lipid A|GlcNI-C2-C12:0-secondary-C12:0(2-OH)|GlcNI-C3-C10:0|GlcNII-C2prime-C12:0-secondary-C12:0|GlcNII-C3prime-C10:0|no AraN | UDP-glucose + Pseudomonas aeruginosa LPS core precursor 2 + KDO2-lipidA||modified Lipid A|GlcNI-C2-C12:0-secondary-C12:0(2-OH)|GlcNI-C3-C10:0|GlcNII-C2prime-C12:0-secondary-C12:0|GlcNII-C3prime-C10:0|no AraN -> UDP + Pseudomonas aeruginosa KDO-lipidA||modified Lipid A|GlcNI-C2-C12:0-secondary-C12:0(2-OH)|GlcNI-C3-C10:0|GlcNII-C2prime-C12:0-secondary-C12:0|GlcNII-C3prime-C10:0|no AraN | cytosol | - | - | -
Pseudomonas LPS glucose 1,6-transferase||modified Lipid A|GlcNI-C2-C12:0-secondary-C12:0(2-OH)|GlcNI-C3-C10:0|GlcNII-C2prime-C12:0-secondary-C12:0|GlcNII-C3prime-C10:0|no AraN | UDP-glucose + Pseudomonas aeruginosa KDO-lipidA||modified Lipid A|GlcNI-C2-C12:0-secondary-C12:0(2-OH)|GlcNI-C3-C10:0|GlcNII-C2prime-C12:0-secondary-C12:0|GlcNII-C3prime-C10:0|no AraN -> UDP + Pseudomonas aeruginosa LPS core precursor 3 + KDO2-lipidA||modified Lipid A|GlcNI-C2-C12:0-secondary-C12:0(2-OH)|GlcNI-C3-C10:0|GlcNII-C2prime-C12:0-secondary-C12:0|GlcNII-C3prime-C10:0|no AraN | cytosol | - | - | -
Pseudomonasaerugionosa LPS L-Rhamnose 1,3-transferase||modified Lipid A|GlcNI-C2-C12:0-secondary-C12:0(2-OH)|GlcNI-C3-C10:0|GlcNII-C2prime-C12:0-secondary-C12:0|GlcNII-C3prime-C10:0|no AraN | dTDP-4-oxo-L-rhamnose + Pseudomonas aeruginosa LPS core precursor 3 + KDO2-lipidA||modified Lipid A|GlcNI-C2-C12:0-secondary-C12:0(2-OH)|GlcNI-C3-C10:0|GlcNII-C2prime-C12:0-secondary-C12:0|GlcNII-C3prime-C10:0|no AraN -> H+ + dTDP + Pseudomonas aeruginosa LPS core precursor 5 + KDO2-lipidA||modified Lipid A|GlcNI-C2-C12:0-secondary-C12:0(2-OH)|GlcNI-C3-C10:0|GlcNII-C2prime-C12:0-secondary-C12:0|GlcNII-C3prime-C10:0|no AraN | cytosol | - | wapR | -
Pseudomonasaerugionosa LPS L-Rhamnose 1,6-transferase||modified Lipid A|GlcNI-C2-C12:0-secondary-C12:0(2-OH)|GlcNI-C3-C10:0|GlcNII-C2prime-C12:0-secondary-C12:0|GlcNII-C3prime-C10:0|no AraN | dTDP-4-oxo-L-rhamnose + Pseudomonas aeruginosa LPS core precursor 3 + KDO2-lipidA||modified Lipid A|GlcNI-C2-C12:0-secondary-C12:0(2-OH)|GlcNI-C3-C10:0|GlcNII-C2prime-C12:0-secondary-C12:0|GlcNII-C3prime-C10:0|no AraN -> H+ + dTDP + Pseudomonas aeruginosa LPS core precursor 6 + KDO2-lipidA||modified Lipid A|GlcNI-C2-C12:0-secondary-C12:0(2-OH)|GlcNI-C3-C10:0|GlcNII-C2prime-C12:0-secondary-C12:0|GlcNII-C3prime-C10:0|no AraN | cytosol | - | migA | -
Heptosyltransferase I||modified Lipid A|GlcNI-C2-C12:0-secondary-C12:0(2-OH)|GlcNI-C3-C10:0|GlcNII-C2prime-C12:0-secondary-C12:0|GlcNII-C3prime-C10:0|no AraN | ADP-L-glycero-D-manno-heptose + Pseudomonas aeruginosa LPS core precursor 1 + KDO2-lipidA||modified Lipid A|GlcNI-C2-C12:0-secondary-C12:0(2-OH)|GlcNI-C3-C10:0|GlcNII-C2prime-C12:0-secondary-C12:0|GlcNII-C3prime-C10:0|no AraN -> ADP + Pseudomonas aeruginosa LPS - glycoform1||modified Lipid A|GlcNI-C2-C12:0-secondary-C12:0(2-OH)|GlcNI-C3-C10:0|GlcNII-C2prime-C12:0-secondary-C12:0|GlcNII-C3prime-C10:0|no AraN | cytosol | - | waaC | -
Heptosyltransferase II||modified Lipid A|GlcNI-C2-C12:0-secondary-C12:0(2-OH)|GlcNI-C3-C10:0|GlcNII-C2prime-C12:0-secondary-C12:0(2-OH)|GlcNII-C3prime-C10:0|no AraN | ADP-L-glycero-D-manno-heptose + Pseudomonas aeruginosa LPS - glycoform1||modified Lipid A|GlcNI-C2-C12:0-secondary-C12:0(2-OH)|GlcNI-C3-C10:0|GlcNII-C2prime-C12:0-secondary-C12:0(2-OH)|GlcNII-C3prime-C10:0|no AraN -> ADP + Pseudomonas aeruginosa LPS core precursor 8 + KDO2-lipidA||modified Lipid A|GlcNI-C2-C12:0-secondary-C12:0(2-OH)|GlcNI-C3-C10:0|GlcNII-C2prime-C12:0-secondary-C12:0(2-OH)|GlcNII-C3prime-C10:0|no AraN | cytosol | - | waaF | -
Pseudomonas LPS carbamoyltransferase||modified Lipid A|GlcNI-C2-C12:0-secondary-C12:0(2-OH)|GlcNI-C3-C10:0|GlcNII-C2prime-C12:0-secondary-C12:0(2-OH)|GlcNII-C3prime-C10:0|no AraN | Carbamoylphosphate + Pseudomonas aeruginosa LPS core precursor 8 + KDO2-lipidA||modified Lipid A|GlcNI-C2-C12:0-secondary-C12:0(2-OH)|GlcNI-C3-C10:0|GlcNII-C2prime-C12:0-secondary-C12:0(2-OH)|GlcNII-C3prime-C10:0|no AraN -> Phosphate + Pseudomonas aeruginosa LPS core precursor 4 + KDO2-lipidA||modified Lipid A|GlcNI-C2-C12:0-secondary-C12:0(2-OH)|GlcNI-C3-C10:0|GlcNII-C2prime-C12:0-secondary-C12:0(2-OH)|GlcNII-C3prime-C10:0|no AraN | cytosol | - | PA5005 | -
Pseudomonas LPS carbamoylkinase||modified Lipid A|GlcNI-C2-C12:0-secondary-C12:0(2-OH)|GlcNI-C3-C10:0|GlcNII-C2prime-C12:0-secondary-C12:0(2-OH)|GlcNII-C3prime-C10:0|no AraN | 3 ATP + Pseudomonas aeruginosa LPS core precursor 4 + KDO2-lipidA||modified Lipid A|GlcNI-C2-C12:0-secondary-C12:0(2-OH)|GlcNI-C3-C10:0|GlcNII-C2prime-C12:0-secondary-C12:0(2-OH)|GlcNII-C3prime-C10:0|no AraN -> 3 ADP + 3 H+ + Pseudomonas aeruginosa LPS core precursor 9 + KDO2-lipidA||modified Lipid A|GlcNI-C2-C12:0-secondary-C12:0(2-OH)|GlcNI-C3-C10:0|GlcNII-C2prime-C12:0-secondary-C12:0(2-OH)|GlcNII-C3prime-C10:0|no AraN | cytosol | - | (PA5008) or (waaP) | -
Pseudomonas LPS galactosetransferase||modified Lipid A|GlcNI-C2-C12:0-secondary-C12:0(2-OH)|GlcNI-C3-C10:0|GlcNII-C2prime-C12:0-secondary-C12:0(2-OH)|GlcNII-C3prime-C10:0|no AraN | UDP-galactose + Pseudomonas aeruginosa LPS core precursor 9 + KDO2-lipidA||modified Lipid A|GlcNI-C2-C12:0-secondary-C12:0(2-OH)|GlcNI-C3-C10:0|GlcNII-C2prime-C12:0-secondary-C12:0(2-OH)|GlcNII-C3prime-C10:0|no AraN -> UDP + Pseudomonas aeruginosa KDO2-lipidA||modified Lipid A|GlcNI-C2-C12:0-secondary-C12:0(2-OH)|GlcNI-C3-C10:0|GlcNII-C2prime-C12:0-secondary-C12:0(2-OH)|GlcNII-C3prime-C10:0|no AraN | cytosol | - | waaG | -
B-D-glucosyltransferase||modified Lipid A|GlcNI-C2-C12:0-secondary-C12:0(2-OH)|GlcNI-C3-C10:0|GlcNII-C2prime-C12:0-secondary-C12:0(2-OH)|GlcNII-C3prime-C10:0|no AraN | UDP-glucose + Pseudomonas aeruginosa KDO2-lipidA||modified Lipid A|GlcNI-C2-C12:0-secondary-C12:0(2-OH)|GlcNI-C3-C10:0|GlcNII-C2prime-C12:0-secondary-C12:0(2-OH)|GlcNII-C3prime-C10:0|no AraN -> UDP + Pseudomonas aeruginosa LPS - glycoform2||modified Lipid A|GlcNI-C2-C12:0-secondary-C12:0(2-OH)|GlcNI-C3-C10:0|GlcNII-C2prime-C12:0-secondary-C12:0(2-OH)|GlcNII-C3prime-C10:0|no AraN | cytosol | - | PA5004 | -
Pseudomonas LPS alaninetransferase||modified Lipid A|GlcNI-C2-C12:0-secondary-C12:0(2-OH)|GlcNI-C3-C10:0|GlcNII-C2prime-C12:0-secondary-C12:0(2-OH)|GlcNII-C3prime-C10:0|no AraN | L-Alanyl-tRNA + Pseudomonas aeruginosa LPS - glycoform2||modified Lipid A|GlcNI-C2-C12:0-secondary-C12:0(2-OH)|GlcNI-C3-C10:0|GlcNII-C2prime-C12:0-secondary-C12:0(2-OH)|GlcNII-C3prime-C10:0|no AraN -> tRNA(Ala) + Pseudomonas aeruginosa LPS core precursor 2 + KDO2-lipidA||modified Lipid A|GlcNI-C2-C12:0-secondary-C12:0(2-OH)|GlcNI-C3-C10:0|GlcNII-C2prime-C12:0-secondary-C12:0(2-OH)|GlcNII-C3prime-C10:0|no AraN | cytosol | - | - | -
Pseudomonas LPS beta-D-glucose 1,3-transferase||modified Lipid A|GlcNI-C2-C12:0-secondary-C12:0(2-OH)|GlcNI-C3-C10:0|GlcNII-C2prime-C12:0-secondary-C12:0(2-OH)|GlcNII-C3prime-C10:0|no AraN | UDP-glucose + Pseudomonas aeruginosa LPS core precursor 2 + KDO2-lipidA||modified Lipid A|GlcNI-C2-C12:0-secondary-C12:0(2-OH)|GlcNI-C3-C10:0|GlcNII-C2prime-C12:0-secondary-C12:0(2-OH)|GlcNII-C3prime-C10:0|no AraN -> UDP + Pseudomonas aeruginosa KDO-lipidA||modified Lipid A|GlcNI-C2-C12:0-secondary-C12:0(2-OH)|GlcNI-C3-C10:0|GlcNII-C2prime-C12:0-secondary-C12:0(2-OH)|GlcNII-C3prime-C10:0|no AraN | cytosol | - | - | -
Pseudomonas LPS glucose 1,6-transferase||modified Lipid A|GlcNI-C2-C12:0-secondary-C12:0(2-OH)|GlcNI-C3-C10:0|GlcNII-C2prime-C12:0-secondary-C12:0(2-OH)|GlcNII-C3prime-C10:0|no AraN | UDP-glucose + Pseudomonas aeruginosa KDO-lipidA||modified Lipid A|GlcNI-C2-C12:0-secondary-C12:0(2-OH)|GlcNI-C3-C10:0|GlcNII-C2prime-C12:0-secondary-C12:0(2-OH)|GlcNII-C3prime-C10:0|no AraN -> UDP + Pseudomonas aeruginosa LPS core precursor 3 + KDO2-lipidA||modified Lipid A|GlcNI-C2-C12:0-secondary-C12:0(2-OH)|GlcNI-C3-C10:0|GlcNII-C2prime-C12:0-secondary-C12:0(2-OH)|GlcNII-C3prime-C10:0|no AraN | cytosol | - | - | -
Pseudomonasaerugionosa LPS L-Rhamnose 1,3-transferase||modified Lipid A|GlcNI-C2-C12:0-secondary-C12:0(2-OH)|GlcNI-C3-C10:0|GlcNII-C2prime-C12:0-secondary-C12:0(2-OH)|GlcNII-C3prime-C10:0|no AraN | dTDP-4-oxo-L-rhamnose + Pseudomonas aeruginosa LPS core precursor 3 + KDO2-lipidA||modified Lipid A|GlcNI-C2-C12:0-secondary-C12:0(2-OH)|GlcNI-C3-C10:0|GlcNII-C2prime-C12:0-secondary-C12:0(2-OH)|GlcNII-C3prime-C10:0|no AraN -> H+ + dTDP + Pseudomonas aeruginosa LPS core precursor 5 + KDO2-lipidA||modified Lipid A|GlcNI-C2-C12:0-secondary-C12:0(2-OH)|GlcNI-C3-C10:0|GlcNII-C2prime-C12:0-secondary-C12:0(2-OH)|GlcNII-C3prime-C10:0|no AraN | cytosol | - | wapR | -
Pseudomonasaerugionosa LPS L-Rhamnose 1,6-transferase||modified Lipid A|GlcNI-C2-C12:0-secondary-C12:0(2-OH)|GlcNI-C3-C10:0|GlcNII-C2prime-C12:0-secondary-C12:0(2-OH)|GlcNII-C3prime-C10:0|no AraN | dTDP-4-oxo-L-rhamnose + Pseudomonas aeruginosa LPS core precursor 3 + KDO2-lipidA||modified Lipid A|GlcNI-C2-C12:0-secondary-C12:0(2-OH)|GlcNI-C3-C10:0|GlcNII-C2prime-C12:0-secondary-C12:0(2-OH)|GlcNII-C3prime-C10:0|no AraN -> H+ + dTDP + Pseudomonas aeruginosa LPS core precursor 6 + KDO2-lipidA||modified Lipid A|GlcNI-C2-C12:0-secondary-C12:0(2-OH)|GlcNI-C3-C10:0|GlcNII-C2prime-C12:0-secondary-C12:0(2-OH)|GlcNII-C3prime-C10:0|no AraN | cytosol | - | migA | -
Heptosyltransferase I||modified Lipid A|GlcNI-C2-C12:0-secondary-C12:0(2-OH)|GlcNI-C3-C10:0|GlcNII-C2prime-C12:0-secondary-C12:0(2-OH)|GlcNII-C3prime-C10:0|no AraN | ADP-L-glycero-D-manno-heptose + Pseudomonas aeruginosa LPS core precursor 1 + KDO2-lipidA||modified Lipid A|GlcNI-C2-C12:0-secondary-C12:0(2-OH)|GlcNI-C3-C10:0|GlcNII-C2prime-C12:0-secondary-C12:0(2-OH)|GlcNII-C3prime-C10:0|no AraN -> ADP + Pseudomonas aeruginosa LPS - glycoform1||modified Lipid A|GlcNI-C2-C12:0-secondary-C12:0(2-OH)|GlcNI-C3-C10:0|GlcNII-C2prime-C12:0-secondary-C12:0(2-OH)|GlcNII-C3prime-C10:0|no AraN | cytosol | - | waaC | -
UDP-N-acetylglucosamine:undecaprenylphosphate N-acetylglucosamine -1-phosphate transferase | UDP-N-acetylglucosamine + Undecaprenylphosphate -> UMP + Undecaprenyl diphospho N-acetyl-glucosamine | cytosol | 2.7.8.33 | wbpL | -
Rha-(a1,4)-GlcNAc-pyrophosphorylundecaprenol synthesis | Undecaprenyl diphospho N-acetyl-glucosamine + GDP-D-rhamnose -> GDP + H+ + Rha-(alpha1,4)-N-acetylglucosamine pyrophosphorylundecaprenol | cytosol | - | wbpZ | -
GDP-D-rhamnose:Rha-(alpha1,4)-N-acetylglucosaminepyrophosphorylundecaprenolrhamnotransferase | GDP-D-rhamnose + Rha-(alpha1,4)-N-acetylglucosamine pyrophosphorylundecaprenol -> GDP + H+ + Rha-(alpha1,2)-Rha-(alpha1,4)-N-acetylglucosamine pyrophosphorylundecaprenol | cytosol | - | wbpX | -
GDP-D-rhamnose:Rha(alpha1,2)-Rha-(alpha1,4)-N-acetylglucosaminepyrophosphorylundecaprenolrhamnotransferase | GDP-D-rhamnose + Rha-(alpha1,2)-Rha-(alpha1,4)-N-acetylglucosamine pyrophosphorylundecaprenol -> GDP + H+ + Rha(alpha1,3)-Rha-(alpha1,2)-Rha-(alpha1,4)-N-acetylglucosamine pyrophosphorylundecaprenol | cytosol | - | wbpY | -
Pseudomonas Common O polysaccharide detachment | H2O + Rha(alpha1,3)-Rha-(alpha1,2)-Rha-(alpha1,4)-N-acetylglucosamine pyrophosphorylundecaprenol -> Undecaprenyl diphospho N-acetyl-glucosamine + Pseudomonas Common O Polysaccharide | cytosol | - | - | -
Acyl-ACP-UDP-N-acetylglucosamine O-acyltransferase | UDP-N-acetylglucosamine + (R)-3-Hydroxydecanoyl-[acyl-carrier protein] -> ACP + UDP-3-O-(3OH-C10:0)-N-acetylglucosamine | cytosol | - | lpxA | -
UDP-3-0-acyl N-acetylglucosamine deacetylase | H2O + UDP-3-O-(3OH-C10:0)-N-acetylglucosamine -> Acetate + UDP-3-O-(3OH-C10:0)-D-glucosamine | cytosol | - | lpxC | -
Pseudomonas UDP-3-O-(acyl)glucosamine acyltransferase | D-3-Hydroxydodecanoyl-[acp] + UDP-3-O-(3OH-C10:0)-D-glucosamine -> H+ + ACP + UDP-2-NH-(3OH-C12:0),3-O-(3OH-C10:0)glucosamine | cytosol | - | lpxD | -
pseudomonas Lipid A disaccaride synthase | Pseudomonas aeruginosa Lipid X + UDP-2-NH-(3OH-C12:0),3-O-(3OH-C10:0)glucosamine -> UDP + H+ + Pseudomonas Lipid A Disaccharide | cytosol | - | lpxB | -
Pseudomonas Tetraacyldisaccharide 4'kinase | ATP + Pseudomonas Lipid A Disaccharide -> ADP + H+ + Pseudomonas aeruginosa Lipid A precursor | cytosol | - | lpxK | -
Pseudomonas lipid A reaction 2 | 2 Dodecanoyl-ACP + Pseudomonas aeruginosa Lipid A precursor -> 2 ACP + Pseudomonas aeruginosa Lipid A | cytosol | - | (PA0011) or (PA3242) | -
3-deoxy-D-manno-octulosonic acid transferase | CMP-KDO + Pseudomonas aeruginosa Lipid A -> CMP + H+ + Pseudomonas aeruginosa KDO-lipidA | cytosol | - | waaA | -
3-deoxy-D-manno-octulosonic acid transferase | CMP-KDO + Pseudomonas aeruginosa KDO-lipidA -> CMP + H+ + Pseudomonas aeruginosa KDO2-lipidA | cytosol | - | waaA | -
UDP-sugar hydrolase | H2O + UDP-2-NH-(3OH-C12:0),3-O-(3OH-C10:0)glucosamine -> 2 H+ + UMP + Pseudomonas aeruginosa Lipid X | cytosol | - | PA1792 | -
UDP-N-acetyl-D-glucosamine:NAD+ 6-oxidoreductase | H2O + 2 NAD + UDP-N-acetylglucosamine -> 2 NADH + 3 H+ + UDP-N-acetyl-D-glucosaminouronate | cytosol | 1.1.1.136 | wbpA | -
UDP-N-acetyl-2-amino-2-deoxy-alpha-D-glucuronate:NAD+ 3-oxidoreductase | NAD + UDP-N-acetyl-D-glucosaminouronate -> NADH + H+ + UDP-2-acetamido-2-deoxy-alpha-D-ribo-hex-3-uluronate | cytosol | - | wbpB | -
UDP-2-acetamido-3-amino-2,3-dideoxy-alpha-D-glucuronate:2-oxoglutarate aminotransferase | L-Glutamate + UDP-2-acetamido-2-deoxy-alpha-D-ribo-hex-3-uluronate -> 2-Oxoglutarate + H+ + UDP-2-acetamido-3-amino-2,3-dideoxy-alpha-D-glucuronate | cytosol | - | wbpE | -
Acetyl-CoA:UDP-2-acetamido-3-amino-2,3-dideoxy-alpha-D-glucuronate 3-N-acetyltransferase | Acetyl-CoA + UDP-2-acetamido-3-amino-2,3-dideoxy-alpha-D-glucuronate -> CoA + UDP-2,3-diacetamido-2,3-dideoxy-alpha-D-glucuronate | cytosol | - | wbpD | -
2,3-Diacetamido-2,3-dideoxy-alpha-D-glucuronate 2-epimerase | UDP-2,3-diacetamido-2,3-dideoxy-alpha-D-glucuronate <-> UDP-N-acetyl-D-manosamine (2NAc3NAc) acid | cytosol | - | wbpI | -
ManNac3NacA-(beta1,3)-Fuc2NAc-PP-Undecaprenyl synthesis | UDP-N-acetyl-D-manosamine (2NAc3NAc) acid + Fuc2NAc-PP-Undecaprenyl -> UDP + H+ + Man(2NAc3NAc)A-(beta1,3)-Fuc2NAc-PP-Undecaprenyl | cytosol | - | wbpH | -
Pseudomonas aeruginosa O5 antigen synthesis | Man(2NAc3NAc)A-(beta1,3)-Fuc2NAc-PP-Undecaprenyl + UDP-2-acetamido-3-acetamidino-2,3-dideoxy-D-mannuronic acid -> UDP + H+ + Pseudomonas aeruginosa LPS - O5 antigen | cytosol | - | wbpJ | -
UDP-2,3-diacetamido-2,3-dideoxy-D-mannuronateamidase | ATP + NH3 + UDP-N-acetyl-D-manosamine (2NAc3NAc) acid -> ADP + Phosphate + 2 H+ + UDP-2-acetamido-3-acetamidino-2,3-dideoxy-D-mannuronic acid | cytosol | - | wbpG | -
UDP-L-Ara4O reductase | NAD + UDPglucuronate -> NADH + CO2 + UDP-L-Ara4O | cytosol | 1.1.1.305 | arnA | -
UDP-4-amino-4-deoxy-L-arabinose-oxoglutarate aminotransferase | L-Glutamate + UDP-L-Ara4O -> 2-Oxoglutarate + UDP-L-Ara4N | cytosol | 2.6.1.87, 2.6.1.92 | arnB | -
Undecaprenylphosphate alpha-L-Ara4N synthesis | 10-Formyltetrahydrofolate + UDP-L-Ara4N -> H+ + Tetrahydrofolate + UDP-L-Ara4FN | cytosol | 2.1.2.13 | arnA | -
UDP-4-deoxy-4-formamido-L-arabinose:undecaprenyl-phosphate 4-deoxy-4-formamido-L-arabinosyltransferase | Undecaprenylphosphate + UDP-L-Ara4FN -> UDP + Undecaprenyl phosphate alpha-L-Ara4FN | cytosol | 2.4.2.-, 2.7.8.30 | arnC | -
4-Deoxy-4-formamido-L-arabinose-phosphoundecaprenol amidohydrolase | H2O + Undecaprenyl phosphate alpha-L-Ara4FN -> Formate + Undecaprenyl phosphate alpha-L-Ara4N | cytosol | 3.5.1.- | arnD | -
Lipid A GlcNI C2 Lauroyl-ACP:lipid IVA secondary lauroyl chain transferase | Dodecanoyl-ACP + Pseudomonas aeruginosa Lipid A||modified Lipid A|GlcNI-C2-C12:0|GlcNI-C3-C10:0|GlcNII-C2prime-C12:0|GlcNII-C3prime-C10:0|no AraN -> ACP + Pseudomonas aeruginosa Lipid A||modified Lipid A|GlcNI-C2-C12:0-secondary-C12:0|GlcNI-C3-C10:0|GlcNII-C2prime-C12:0|GlcNII-C3prime-C10:0|no AraN | cytosol | - | (PA0011) or (PA3242) | -
Lipid A GlcNI C2 secondary lauroyl chain 2-hydroxylase | 0.5 O2 + Pseudomonas aeruginosa Lipid A||modified Lipid A|GlcNI-C2-C12:0-secondary-C12:0|GlcNI-C3-C10:0|GlcNII-C2prime-C12:0|GlcNII-C3prime-C10:0|no AraN -> Pseudomonas aeruginosa Lipid A||modified Lipid A|GlcNI-C2-C12:0-secondary-C12:0(2-OH)|GlcNI-C3-C10:0|GlcNII-C2prime-C12:0|GlcNII-C3prime-C10:0|no AraN | cytosol | - | (lpxO2) or (lpxO1) | -
Lipid A GlcNII C2-prime Lauroyl-ACP:lipid IVA secondary lauroyl chain transferase | Dodecanoyl-ACP + Pseudomonas aeruginosa Lipid A||modified Lipid A|GlcNI-C2-C12:0-secondary-C12:0(2-OH)|GlcNI-C3-C10:0|GlcNII-C2prime-C12:0|GlcNII-C3prime-C10:0|no AraN -> ACP + Pseudomonas aeruginosa Lipid A||modified Lipid A|GlcNI-C2-C12:0-secondary-C12:0(2-OH)|GlcNI-C3-C10:0|GlcNII-C2prime-C12:0-secondary-C12:0|GlcNII-C3prime-C10:0|no AraN | cytosol | - | (PA0011) or (PA3242) | -
Lipid A GlcNII C2-prime secondary lauroyl chain 2-hydroxylase | 0.5 O2 + Pseudomonas aeruginosa Lipid A||modified Lipid A|GlcNI-C2-C12:0-secondary-C12:0(2-OH)|GlcNI-C3-C10:0|GlcNII-C2prime-C12:0-secondary-C12:0|GlcNII-C3prime-C10:0|no AraN -> Pseudomonas aeruginosa Lipid A||modified Lipid A|GlcNI-C2-C12:0-secondary-C12:0(2-OH)|GlcNI-C3-C10:0|GlcNII-C2prime-C12:0-secondary-C12:0(2-OH)|GlcNII-C3prime-C10:0|no AraN | cytosol | - | (lpxO2) or (lpxO1) | -
3-Deoxy-D-manno-octulosonic acid transferase||modified Lipid A|GlcNI-C2-C12:0-secondary-C12:0(2-OH)|GlcNI-C3-C10:0|GlcNII-C2prime-C12:0-secondary-C12:0(2-OH)|GlcNII-C3prime-C10:0|no AraN | CMP-KDO + Pseudomonas aeruginosa Lipid A||modified Lipid A|GlcNI-C2-C12:0-secondary-C12:0(2-OH)|GlcNI-C3-C10:0|GlcNII-C2prime-C12:0-secondary-C12:0(2-OH)|GlcNII-C3prime-C10:0|no AraN -> CMP + H+ + Pseudomonas aeruginosa LPS core precursor 7 + KDO2-lipidA||modified Lipid A|GlcNI-C2-C12:0-secondary-C12:0(2-OH)|GlcNI-C3-C10:0|GlcNII-C2prime-C12:0-secondary-C12:0(2-OH)|GlcNII-C3prime-C10:0|no AraN | cytosol | - | waaA | -
3-Deoxy-D-manno-octulosonic acid transferase||modified Lipid A|GlcNI-C2-C12:0-secondary-C12:0(2-OH)|GlcNI-C3-C10:0|GlcNII-C2prime-C12:0-secondary-C12:0(2-OH)|GlcNII-C3prime-C10:0|no AraN | CMP-KDO + Pseudomonas aeruginosa LPS core precursor 7 + KDO2-lipidA||modified Lipid A|GlcNI-C2-C12:0-secondary-C12:0(2-OH)|GlcNI-C3-C10:0|GlcNII-C2prime-C12:0-secondary-C12:0(2-OH)|GlcNII-C3prime-C10:0|no AraN -> CMP + H+ + Pseudomonas aeruginosa LPS core precursor 1 + KDO2-lipidA||modified Lipid A|GlcNI-C2-C12:0-secondary-C12:0(2-OH)|GlcNI-C3-C10:0|GlcNII-C2prime-C12:0-secondary-C12:0(2-OH)|GlcNII-C3prime-C10:0|no AraN | cytosol | - | waaA | -
3-Deoxy-D-manno-octulosonic acid transferase||modified Lipid A|GlcNI-C2-C12:0-secondary-C12:0(2-OH)|GlcNI-C3-C10:0|GlcNII-C2prime-C12:0-secondary-C12:0|GlcNII-C3prime-C10:0|no AraN | CMP-KDO + Pseudomonas aeruginosa Lipid A||modified Lipid A|GlcNI-C2-C12:0-secondary-C12:0(2-OH)|GlcNI-C3-C10:0|GlcNII-C2prime-C12:0-secondary-C12:0|GlcNII-C3prime-C10:0|no AraN -> CMP + H+ + Pseudomonas aeruginosa LPS core precursor 7 + KDO2-lipidA||modified Lipid A|GlcNI-C2-C12:0-secondary-C12:0(2-OH)|GlcNI-C3-C10:0|GlcNII-C2prime-C12:0-secondary-C12:0|GlcNII-C3prime-C10:0|no AraN | cytosol | - | waaA | -
3-Deoxy-D-manno-octulosonic acid transferase||modified Lipid A|GlcNI-C2-C12:0-secondary-C12:0(2-OH)|GlcNI-C3-C10:0|GlcNII-C2prime-C12:0-secondary-C12:0|GlcNII-C3prime-C10:0|no AraN | CMP-KDO + Pseudomonas aeruginosa LPS core precursor 7 + KDO2-lipidA||modified Lipid A|GlcNI-C2-C12:0-secondary-C12:0(2-OH)|GlcNI-C3-C10:0|GlcNII-C2prime-C12:0-secondary-C12:0|GlcNII-C3prime-C10:0|no AraN -> CMP + H+ + Pseudomonas aeruginosa LPS core precursor 1 + KDO2-lipidA||modified Lipid A|GlcNI-C2-C12:0-secondary-C12:0(2-OH)|GlcNI-C3-C10:0|GlcNII-C2prime-C12:0-secondary-C12:0|GlcNII-C3prime-C10:0|no AraN | cytosol | - | waaA | -
3-Deoxy-D-manno-octulosonic acid transferase||modified Lipid A|GlcNI-C2-C12:0-secondary-C12:0(2-OH)|GlcNI-C3-C10:0|GlcNII-C2prime-C12:0|GlcNII-C3prime-C10:0|no AraN | CMP-KDO + Pseudomonas aeruginosa Lipid A||modified Lipid A|GlcNI-C2-C12:0-secondary-C12:0(2-OH)|GlcNI-C3-C10:0|GlcNII-C2prime-C12:0|GlcNII-C3prime-C10:0|no AraN -> CMP + H+ + Pseudomonas aeruginosa LPS core precursor 7 + KDO2-lipidA||modified Lipid A|GlcNI-C2-C12:0-secondary-C12:0(2-OH)|GlcNI-C3-C10:0|GlcNII-C2prime-C12:0|GlcNII-C3prime-C10:0|no AraN | cytosol | - | waaA | -
3-Deoxy-D-manno-octulosonic acid transferase||modified Lipid A|GlcNI-C2-C12:0-secondary-C12:0(2-OH)|GlcNI-C3-C10:0|GlcNII-C2prime-C12:0|GlcNII-C3prime-C10:0|no AraN | CMP-KDO + Pseudomonas aeruginosa LPS core precursor 7 + KDO2-lipidA||modified Lipid A|GlcNI-C2-C12:0-secondary-C12:0(2-OH)|GlcNI-C3-C10:0|GlcNII-C2prime-C12:0|GlcNII-C3prime-C10:0|no AraN -> CMP + H+ + Pseudomonas aeruginosa LPS core precursor 1 + KDO2-lipidA||modified Lipid A|GlcNI-C2-C12:0-secondary-C12:0(2-OH)|GlcNI-C3-C10:0|GlcNII-C2prime-C12:0|GlcNII-C3prime-C10:0|no AraN | cytosol | - | waaA | -
Lipid A GlcNII C2-prime Lauroyl-ACP:lipid IVA secondary lauroyl chain transferase | Dodecanoyl-ACP + Pseudomonas aeruginosa Lipid A||modified Lipid A|GlcNI-C2-C12:0-secondary-C12:0|GlcNI-C3-C10:0|GlcNII-C2prime-C12:0|GlcNII-C3prime-C10:0|no AraN -> ACP + Pseudomonas aeruginosa Lipid A||modified Lipid A|GlcNI-C2-C12:0-secondary-C12:0|GlcNI-C3-C10:0|GlcNII-C2prime-C12:0-secondary-C12:0|GlcNII-C3prime-C10:0|no AraN | cytosol | - | (PA0011) or (PA3242) | -
Lipid A GlcNI C2 secondary lauroyl chain 2-hydroxylase | 0.5 O2 + Pseudomonas aeruginosa Lipid A||modified Lipid A|GlcNI-C2-C12:0-secondary-C12:0|GlcNI-C3-C10:0|GlcNII-C2prime-C12:0-secondary-C12:0|GlcNII-C3prime-C10:0|no AraN -> Pseudomonas aeruginosa Lipid A||modified Lipid A|GlcNI-C2-C12:0-secondary-C12:0(2-OH)|GlcNI-C3-C10:0|GlcNII-C2prime-C12:0-secondary-C12:0|GlcNII-C3prime-C10:0|no AraN | cytosol | - | (lpxO2) or (lpxO1) | -
Lipid A GlcNII C2-prime secondary lauroyl chain 2-hydroxylase | 0.5 O2 + Pseudomonas aeruginosa Lipid A||modified Lipid A|GlcNI-C2-C12:0-secondary-C12:0|GlcNI-C3-C10:0|GlcNII-C2prime-C12:0-secondary-C12:0|GlcNII-C3prime-C10:0|no AraN -> Pseudomonas aeruginosa Lipid A||modified Lipid A|GlcNI-C2-C12:0-secondary-C12:0|GlcNI-C3-C10:0|GlcNII-C2prime-C12:0-secondary-C12:0(2-OH)|GlcNII-C3prime-C10:0|no AraN | cytosol | - | (lpxO2) or (lpxO1) | -
Lipid A GlcNI C2 secondary lauroyl chain 2-hydroxylase | 0.5 O2 + Pseudomonas aeruginosa Lipid A||modified Lipid A|GlcNI-C2-C12:0-secondary-C12:0|GlcNI-C3-C10:0|GlcNII-C2prime-C12:0-secondary-C12:0(2-OH)|GlcNII-C3prime-C10:0|no AraN -> Pseudomonas aeruginosa Lipid A||modified Lipid A|GlcNI-C2-C12:0-secondary-C12:0(2-OH)|GlcNI-C3-C10:0|GlcNII-C2prime-C12:0-secondary-C12:0(2-OH)|GlcNII-C3prime-C10:0|no AraN | cytosol | - | (lpxO2) or (lpxO1) | -
3-Deoxy-D-manno-octulosonic acid transferase||modified Lipid A|GlcNI-C2-C12:0-secondary-C12:0|GlcNI-C3-C10:0|GlcNII-C2prime-C12:0-secondary-C12:0(2-OH)|GlcNII-C3prime-C10:0|no AraN | CMP-KDO + Pseudomonas aeruginosa Lipid A||modified Lipid A|GlcNI-C2-C12:0-secondary-C12:0|GlcNI-C3-C10:0|GlcNII-C2prime-C12:0-secondary-C12:0(2-OH)|GlcNII-C3prime-C10:0|no AraN -> CMP + H+ + Pseudomonas aeruginosa LPS core precursor 7 + KDO2-lipidA||modified Lipid A|GlcNI-C2-C12:0-secondary-C12:0|GlcNI-C3-C10:0|GlcNII-C2prime-C12:0-secondary-C12:0(2-OH)|GlcNII-C3prime-C10:0|no AraN | cytosol | - | waaA | -

Subsystem: Lipopolysaccharide biosynthesis